Ralstonia solanacearum (kerima01/FluxAnalysis_Ralstonia): Natural transformation
Organism: Ralstonia solanacearum
3 reactions and 4 genes.

1. Natural transformation acquisition extracellular to periplasm DNA fragment 30kb (NT_DNAf_30kb_ep)
   DNA fragment of 30 kbase [extracellular] => DNA fragment of 30 kbase [periplasm]
   Genes: NoAssignment

2. Natural transformation acquisition periplasm to cytoplasm DNA fragment 30kb (NT_DNAf_30kb_pc)
   DNA fragment of 30 kbase [periplasm] => DNA fragment of 30 kbase [cytoplasm]
   Genes: RSc1120

3. Sink for DNA recombinaison DNA fragment 30kb (REC_DNAf_30kb)
   DNA fragment of 30 kbase [cytoplasm] => DNA fragment of 30 kbase [boundary]
   Genes: RSc0551 and RSc2711

Genes: NoAssignment, RSc1120, RSc0551, RSc2711